Phenylpropanoid biosynthesis in Paenibacillus sp. (strain JDR-2)
Subsystem of Path2Models BMID000000142012, a genome-scale metabolic model of Paenibacillus sp. (strain JDR-2). It holds 5 reactions and 11 genes.
The model assigns no subsystems; reactions are grouped by the KEGG pathway of their KEGG reaction, so a group may be only a fragment of its pathway. Arrows are two-way because the pipeline did not curate directions.

1. Donor:hydrogen-peroxide oxidoreductase (MNXR15520_i), EC 1.11.1.21, 1.11.1.7
   4-hydroxycinnamyl alcohol <=> p-hydroxyphenyl lignin  (intracellular)
   Genes: Pjdr2_1725
   KEGG R04007

2. Donor:hydrogen-peroxide oxidoreductase (MNXR15083_i), EC 1.11.1.21, 1.11.1.7
   coniferol <=> guaiacyl lignin  (intracellular)
   Genes: Pjdr2_1725
   KEGG R02596

3. Donor:hydrogen-peroxide oxidoreductase (MNXR35951_i), EC 1.11.1.21, 1.11.1.7
   sinapyl alcohol <=> syringal lignin  (intracellular)
   Genes: Pjdr2_1725
   KEGG R03919

4. beta-D-Glucosyl-2-coumarinate glucohydrolase (MNXR942_i), EC 3.2.1.21
   H2O + cis-beta-D-glucosyl-2-hydroxycinnamate <=> cis-2-coumarate + D-glucopyranose  (intracellular)
   Genes: Pjdr2_0228 or Pjdr2_0317 or Pjdr2_0838 or Pjdr2_0846 or Pjdr2_1175 or Pjdr2_1931 or Pjdr2_2000 or Pjdr2_2837 or Pjdr2_3629 or Pjdr2_3630
   KEGG R04998

5. R04999 (MNXR15869_i)
   H2O + coumarin <=> H(+) + cis-2-coumarate  (intracellular)
   KEGG R04999

Genes: Pjdr2_1725, Pjdr2_0228, Pjdr2_0317, Pjdr2_0838, Pjdr2_0846, Pjdr2_1175, Pjdr2_1931, Pjdr2_2000, Pjdr2_2837, Pjdr2_3629, Pjdr2_3630